GCF_964246375.1 (pascalaldo/bigg_models_data): Anaplerotic Reactions
Organism: an organism or community that the file does not name
3 reactions and 3 genes.
The model file names no subsystems; reactions are grouped by the subsystem or pathway that their identifiers have in BiGG, VMH, KEGG or MetaCyc, so a group may be only a fragment of its pathway.

- L-Malate + Nicotinamide adenine dinucleotide => CO2 + Nicotinamide adenine dinucleotide - reduced + Pyruvate in the cytosol. Malic enzyme (NAD) (EC 1.1.1.38, 1.1.1.39), encoded by CLOINNGCF_964246375_15845.
- L-Malate + Nicotinamide adenine dinucleotide phosphate => CO2 + Nicotinamide adenine dinucleotide phosphate - reduced + Pyruvate in the cytosol. Malic enzyme (NADP) (EC 1.1.1.40), encoded by CLOINNGCF_964246375_15845.
- H2O + Diphosphate => H+ + 2 Phosphate in the cytosol. Inorganic diphosphatase (EC 3.6.1.1), encoded by CLOINNGCF_964246375_01350 or CLOINNGCF_964246375_15665.

Genes: CLOINNGCF_964246375_15845, CLOINNGCF_964246375_01350, CLOINNGCF_964246375_15665